Alternate Carbon and Nitrogen source, Amines and Polyamines Metabolism in an organism or community that the file does not name
Subsystem of SRR9205715.asm1 (Gibbons-Lab/2021_microbiome_course_data), a genome-scale metabolic model of an organism or community that the file does not name. It holds 8 reactions and 2 genes.
The model file names no subsystems; reactions are grouped by the subsystem or pathway that their identifiers have in BiGG, VMH, KEGG or MetaCyc, so a group may be only a fragment of its pathway.

1. CHOLINE-SULFATASE-RXN (CHOLSH), EC 3.1.6.6
   Choline sulfate + H2O → Choline + H+ + Sulfate  (cytosol)
   Genes: k141_45_228

2. Carnitine 3 dehydrogenase (CRNDH)
   L-Carnitine + NAD+ → 3 dehydrocarnitine + H+ + NADH  (cytosol)

3. 3 oxoacid CoA transferase  Succinyl CoA dehydrocarnitine (OCOAT4)
   3 dehydrocarnitine + Succinyl-CoA → 3 dehydrocarnitine coenzyme A + Succinate  (cytosol)

4. Glycine betaine CoA C acetyltransferase (GLYBACT1r)
   CoA + 3 dehydrocarnitine coenzyme A ⇌ Acetyl-CoA + Glycine betaine coenzyme A  (cytosol)

5. Glycine betaine CoA thioesterase (GLYBCOAT)
   Glycine betaine coenzyme A + H2O → CoA + Glycine betaine + H+  (cytosol)

6. Glycine betaine demethylase (GBDM)
   Glycine betaine + H2O + O2 → N,N-Dimethylglycine + Formaldehyde + Hydrogen peroxide  (cytosol)

7. Dimethylglycine dehydrogenase (DMGDH2)
   N,N-Dimethylglycine + H2O + NAD+ ⇌ Formaldehyde + H+ + NADH + Sarcosine  (cytosol)

8. Sarcosine oxidase  tetrahydrofolate dependent (SARCOX2)
   O2 + Sarcosine + 5,6,7,8-Tetrahydrofolate → Glycine + Hydrogen peroxide + 5,10-Methylenetetrahydrofolate  (cytosol)
   Genes: k141_102_4

Genes: k141_45_228, k141_102_4